# Cardiolipin Biosynthesis CL(i-12:0/a-15:0/i-13:0/a-15:0)[rac] (SMP0362821)

Organism: Homo sapiens
Category: Metabolite Pathway / Metabolic

## Summary
Cardiolipin (CL) is an important component of the inner mitochondrial membrane where it constitutes about 20% of the total lipid composition. It is essential for the optimal function of numerous enzymes that are involved in mitochondrial energy metabolism (Wikipedia). Cardiolipin biosynthesis occurs mainly in the mitochondria, but there also exists an alternative synthesis route for CDP-diacylglycerol that takes place in the endoplasmic reticulum. This second route may supplement this pathway. All membrane-localized enzymes are coloured dark green in the image. First, dihydroxyacetone phosphate (or glycerone phosphate) from glycolysis is used by the cytosolic enzyme glycerol-3-phosphate dehydrogenase [NAD(+)] to synthesize sn-glycerol 3-phosphate. Second, the mitochondrial outer membrane enzyme glycerol-3-phosphate acyltransferase esterifies an acyl-group to the sn-1 position of sn-glycerol 3-phosphate to form 1-acyl-sn-glycerol 3-phosphate (lysophosphatidic acid or LPA). Third, the enzyme 1-acyl-sn-glycerol-3-phosphate acyltransferase converts LPA into phosphatidic acid (PA or 1,2-diacyl-sn-glycerol 3-phosphate) by esterifying an acyl-group to the sn-2 position of the glycerol backbone. PA is then transferred to the inner mitochondrial membrane to continue cardiolipin synthesis. Fourth, magnesium-dependent phosphatidate cytidylyltransferase catalyzes the conversion of PA into CDP-diacylglycerol. Fifth, CDP-diacylglycerol--glycerol-3-phosphate 3-phosphatidyltransferase synthesizes phosphatidylglycerophosphate (PGP). Sixth, phosphatidylglycerophosphatase and protein-tyrosine phosphatase dephosphorylates PGP to form phosphatidylglycerol (PG). Last, cardiolipin synthase catalyzes the synthesis of cardiolipin by transferring a phosphatidyl group from a second CDP-diacylglycerol to PG. It requires a divalent metal cation cofactor.

## Reactions among these elements
1. Dihydroxyacetone phosphate + NADH => Glycerol 3-phosphate + NAD; catalysed by Glycerol-3-phosphate dehydrogenase [NAD(+)], cytoplasmic (GPD1)
2. Isododecanoyl-CoA + Glycerol 3-phosphate => Coenzyme A + LysoPA(i-12:0/0:0); catalysed by Glycerol-3-phosphate acyltransferase (GPAM)
3. LysoPA(i-12:0/0:0) + Anteisopentadecanoyl-CoA => PA(i-12:0/a-15:0) + Coenzyme A; catalysed by 1-Acyl-sn-glycerol-3-phosphate acyltransferase epsilon (AGPAT5)
4. Cytidine triphosphate + PA(i-12:0/a-15:0) => Pyrophosphate + CDP-DG(i-12:0/a-15:0); catalysed by Phosphatidate cytidylyltransferase 2 (CDS2)
5. CDP-DG(i-12:0/a-15:0) + Glycerol 3-phosphate => PGP(i-12:0/a-15:0) + Cytidine monophosphate; catalysed by CDP-diacylglycerol--glycerol-3-phosphate 3-phosphatidyltransferase, mitochondrial (PGS1)

## Proteins
Glycerol-3-phosphate dehydrogenase [NAD(+)], cytoplasmic (GPD1, P21695); 1-Acyl-sn-glycerol-3-phosphate acyltransferase epsilon (AGPAT5, Q9NUQ2); Phosphatidate cytidylyltransferase 2 (CDS2, O95674); CDP-diacylglycerol--glycerol-3-phosphate 3-phosphatidyltransferase, mitochondrial (PGS1, Q32NB8); Phosphatidylglycerophosphatase and protein-tyrosine phosphatase 1 (PTPMT1, Q8WUK0); Cardiolipin synthase (CRLS1, Q9UJA2); Glycerol-3-phosphate acyltransferase

## Genes in the diagram
GPAM

## Metabolites
Anteisopentadecanoyl-CoA; CDP-DG(i-12:0/a-15:0); CDP-DG(i-13:0/a-15:0); Coenzyme A; Cytidine monophosphate; Cytidine triphosphate; Dihydroxyacetone phosphate; Glycerol 3-phosphate; Hydrogen Ion; Isododecanoyl-CoA; LysoPA(i-12:0/0:0); NAD; NADH; PA(i-12:0/a-15:0); PG(16:0/16:0); PGP(i-12:0/a-15:0); Phosphate; Pyrophosphate; Water

## References
PMID 16678169, PMID 21173190, PMID 22409430, PMID 16460752, PMID 24549054, PMID 7772607, PMID 14702039, PMID 17974005